# Biosynthesis of cofactors - Achromobacter ruhlandii SCCH3:ACH 33-1365
KEGG pathway aruh01240
Organism: Achromobacter ruhlandii SCCH3:ACH 33-1365
Projected from a reference pathway through KEGG orthologs, so not all of it need apply to this organism.
Only part of this genome's gene assignments is listed here.
Class: Pathway map

Adenine ribonucleotide biosynthesis, IMP => ADP,ATP (module M00049, complete in this genome)
1) IMP => N6-(1,2-Dicarboxyethyl)-AMP. GTP + IMP + L-Aspartate <=> GDP + Orthophosphate + N6-(1,2-Dicarboxyethyl)-AMP (R01135, EC 6.3.4.4). Catalysed by adenylosuccinate synthase: purA (AruCF_3694).
2) N6-(1,2-Dicarboxyethyl)-AMP => AMP. N6-(1,2-Dicarboxyethyl)-AMP <=> Fumarate + AMP (R01083, EC 4.3.2.2). Catalysed by adenylosuccinate lyase: purB (AruCF_1143).
3) AMP => ADP. Reaction R00127 or R00333.
4) ADP => ATP. Reaction R00331.

Heme biosynthesis, plants and bacteria, glutamate => heme (module M00121, partly present)
1) L-Glutamate => L-Glutamyl-tRNA(Glu). tRNA(Glu) + L-Glutamate + ATP <=> L-Glutamyl-tRNA(Glu) + Diphosphate + AMP (R05578, EC 6.1.1.17). Catalysed by glutamyl-tRNA synthetase: gltX (AruCF_0458).
2) L-Glutamyl-tRNA(Glu) => (S)-4-Amino-5-oxopentanoate. L-Glutamyl-tRNA(Glu) + NADPH + H+ <=> (S)-4-Amino-5-oxopentanoate + tRNA(Glu) + NADP+ (R04109, EC 1.2.1.70). Catalysed by glutamyl-tRNA reductase: hemA (AruCF_4740).
3) (S)-4-Amino-5-oxopentanoate => 5-Aminolevulinate. Reaction R02272.
4) 5-Aminolevulinate => Porphobilinogen. 2 5-Aminolevulinate <=> Porphobilinogen + 2 H2O (R00036, EC 4.2.1.24). Catalysed by porphobilinogen synthase: hemB (AruCF_5618).
5) Porphobilinogen => Hydroxymethylbilane. Reaction R00084.
6) Hydroxymethylbilane => Uroporphyrinogen III. Reaction R03165.
7) Uroporphyrinogen III => Coproporphyrinogen III. Uroporphyrinogen III <=> Coproporphyrinogen III + 4 CO2 (R03197, EC 4.1.1.37). Catalysed by uroporphyrinogen decarboxylase: AruCF_5327.
8) Coproporphyrinogen III => Protoporphyrinogen IX. Coproporphyrinogen III + Oxygen <=> Protoporphyrinogen IX + 2 CO2 + 2 H2O (R03220, EC 1.3.3.3). Catalysed by coproporphyrinogen III oxidase: AruCF_3768.
9) Protoporphyrinogen IX => Protoporphyrin. Reaction R03222 or R09489 or R12605.
10) Protoporphyrin => Heme. Reaction R00310.

Further reactions
  Malonyl-[acp] methyl ester => 3-Ketoglutaryl-[acp] methyl ester. Malonyl-[acp] methyl ester + Malonyl-[acyl-carrier protein] <=> 3-Ketoglutaryl-[acp] methyl ester + CO2 + Acyl-carrier protein (R10115, EC 2.3.1.179). Catalysed by 3-oxoacyl-[acyl-carrier-protein] synthase II: fabF1 (AruCF_0802), fabF2 (AruCF_2478), fabF4 (AruCF_3541).
  Enoylglutaryl-[acp] methyl ester => Glutaryl-[acp] methyl ester. Enoylglutaryl-[acp] methyl ester + NADPH + H+ <=> Glutaryl-[acp] methyl ester + NADP+ (R10118, EC 1.3.1.10). Catalysed by enoyl-[acyl-carrier protein] reductase I: fabI1 (AruCF_0552), fabI2 (AruCF_3966).
  Glutaryl-[acp] methyl ester => 3-Ketopimeloyl-[acp] methyl ester. Glutaryl-[acp] methyl ester + Malonyl-[acyl-carrier protein] <=> 3-Ketopimeloyl-[acp] methyl ester + CO2 + Acyl-carrier protein (R10119, EC 2.3.1.179). Catalysed by 3-oxoacyl-[acyl-carrier-protein] synthase II: fabF1, fabF2, fabF4.
  Enoylpimeloyl-[acp] methyl ester => Pimeloyl-[acyl-carrier protein] methyl ester. Enoylpimeloyl-[acp] methyl ester + NADPH + H+ <=> Pimeloyl-[acyl-carrier protein] methyl ester + NADP+ (R10122, EC 1.3.1.10). Catalysed by enoyl-[acyl-carrier protein] reductase I: fabI1, fabI2.
  GTP => 2,5-Diamino-6-(5-phospho-D-ribosylamino)pyrimidin-4(3H)-one. GTP + 4 H2O <=> Formate + 2,5-Diamino-6-(5-phospho-D-ribosylamino)pyrimidin-4(3H)-one + 2 Orthophosphate (R00425, EC 3.5.4.25). Catalysed by 3,4-dihydroxy 2-butanone 4-phosphate synthase / GTP cyclohydrolase II: ribB2 (AruCF_4346).
  D-Ribulose 5-phosphate => L-3,4-Dihydroxybutan-2-one 4-phosphate. D-Ribulose 5-phosphate <=> L-3,4-Dihydroxybutan-2-one 4-phosphate + Formate (R07281, EC 4.1.99.12). Catalysed by 3,4-dihydroxy 2-butanone 4-phosphate synthase / GTP cyclohydrolase II: ribB2.
  5-Amino-6-(1-D-ribitylamino)uracil + L-3,4-Dihydroxybutan-2-one 4-phosphate => 6,7-Dimethyl-8-(D-ribityl)lumazine. 5-Amino-6-(1-D-ribitylamino)uracil + L-3,4-Dihydroxybutan-2-one 4-phosphate <=> 6,7-Dimethyl-8-(D-ribityl)lumazine + 2 H2O + Orthophosphate (R04457, EC 2.5.1.78). Catalysed by 6,7-dimethyl-8-ribityllumazine synthase: ribH (AruCF_4345).
  6,7-Dimethyl-8-(D-ribityl)lumazine => Riboflavin. 2 6,7-Dimethyl-8-(D-ribityl)lumazine <=> Riboflavin + 5-Amino-6-(1-D-ribitylamino)uracil (R00066, EC 2.5.1.9). Catalysed by riboflavin synthase: ribE (AruCF_3341).
  Thiamin monophosphate => Thiamin diphosphate. ATP + Thiamin monophosphate <=> ADP + Thiamin diphosphate (R00617, EC 2.7.4.16). Catalysed by thiamine-monophosphate kinase: AruCF_4343.
  4-Hydroxy-3-polyprenylbenzoate => 2-Polyprenylphenol. 2-Polyprenylphenol + CO2 <=> 4-Hydroxy-3-polyprenylbenzoate (R04985, EC 4.1.1.98). Catalysed by flavin prenyltransferase: ubiX (AruCF_4736).
  2-Polyprenyl-6-hydroxyphenol => 2-Polyprenyl-6-methoxyphenol. 2-Polyprenyl-6-hydroxyphenol + S-Adenosyl-L-methionine <=> 2-Polyprenyl-6-methoxyphenol + S-Adenosyl-L-homocysteine (R08769, EC 2.1.1.222). Catalysed by 2-polyprenyl-6-hydroxyphenyl methylase / 3-demethylubiquinone-9 3-methyltransferase: ubiG (AruCF_0949).
  3-Demethylubiquinol => Ubiquinol. S-Adenosyl-L-methionine + 3-Demethylubiquinol <=> S-Adenosyl-L-homocysteine + Ubiquinol (R12657, EC 2.1.1.64). Catalysed by 2-polyprenyl-6-hydroxyphenyl methylase / 3-demethylubiquinone-9 3-methyltransferase: ubiG.
  Deamino-NAD+ => NAD+. ATP + Deamino-NAD+ + L-Glutamine + H2O <=> AMP + Diphosphate + NAD+ + L-Glutamate (R00257, EC 6.3.5.1). Catalysed by NAD+ synthase (glutamine-hydrolysing): nadE (AruCF_3320).
  7,8-Dihydroneopterin => 6-(Hydroxymethyl)-7,8-dihydropterin. 7,8-Dihydroneopterin <=> Glycolaldehyde + 6-(Hydroxymethyl)-7,8-dihydropterin (R03504, EC 4.1.2.25). Catalysed by 7,8-dihydroneopterin aldolase/epimerase/oxygenase: AruCF_5350.
  6-(Hydroxymethyl)-7,8-dihydropterin => Dihydropteroate. 6-(Hydroxymethyl)-7,8-dihydropterin + 4-Aminobenzoate <=> Dihydropteroate + H2O (R03066, EC 2.5.1.15). Catalysed by dihydropteroate synthase: AruCF_3830.
  6-Hydroxymethyl-7,8-dihydropterin diphosphate => Dihydropteroate. 6-Hydroxymethyl-7,8-dihydropterin diphosphate + 4-Aminobenzoate <=> Diphosphate + Dihydropteroate (R03067, EC 2.5.1.15). Catalysed by dihydropteroate synthase: AruCF_3830.
  2-Polyprenylphenol => 2-Polyprenyl-6-hydroxyphenol. 2-Polyprenylphenol + Prephenate + Acceptor <=> 2-Polyprenyl-6-hydroxyphenol + Phenylpyruvate + CO2 + Reduced acceptor (R13439, EC 1.97.1.15). Catalysed by 2-(all-trans-polyprenyl)phenol 6-hydroxylase (prephenate) UbiU: AruCF_3048.
  5-Methoxy-2-methyl-3-(all-trans-polyprenyl)benzene-1,4-diol => 3-Demethylubiquinol. 5-Methoxy-2-methyl-3-(all-trans-polyprenyl)benzene-1,4-diol + Prephenate + Acceptor <=> 3-Demethylubiquinol + Phenylpyruvate + CO2 + Reduced acceptor (R13441, EC 1.97.1.15). Catalysed by 2-(all-trans-polyprenyl)phenol 6-hydroxylase (prephenate) UbiU: AruCF_3048.
  D-Glucose 1-phosphate => UDP-glucose. UTP + D-Glucose 1-phosphate <=> Diphosphate + UDP-glucose (R00289, EC 2.7.7.9). Catalysed by UTP--glucose-1-phosphate uridylyltransferase: AruCF_5082.
  UDP-glucose => UDP-glucuronate. UDP-glucose + H2O + 2 NAD+ <=> UDP-glucuronate + 2 NADH + 2 H+ (R00286, EC 1.1.1.22). Catalysed by UDPglucose 6-dehydrogenase: AruCF_0241.
  L-Gulonate => L-Gulono-1,4-lactone. L-Gulono-1,4-lactone + H2O <=> L-Gulonate (R02933, EC 3.1.1.17). Catalysed by gluconolactonase: AruCF_1890.
  2-Oxo-3-hydroxy-4-phosphobutanoate <=> O-Phospho-4-hydroxy-L-threonine. O-Phospho-4-hydroxy-L-threonine + 2-Oxoglutarate <=> 2-Oxo-3-hydroxy-4-phosphobutanoate + L-Glutamate (R05085, EC 2.6.1.52). Catalysed by phosphoserine aminotransferase: serC (AruCF_0952).
  O-Phospho-4-hydroxy-L-threonine => 2-Amino-3-oxo-4-phosphonooxybutyrate. O-Phospho-4-hydroxy-L-threonine + NAD+ <=> 2-Amino-3-oxo-4-phosphonooxybutyrate + NADH + H+ (R05681, EC 1.1.1.262). Catalysed by 4-hydroxythreonine-4-phosphate dehydrogenase: pdxA1 (AruCF_1066), AruCF_1404, pdxA2 (AruCF_3127).
  2-Amino-3-oxo-4-phosphonooxybutyrate => 3-Amino-2-oxopropyl phosphate. 2-Amino-3-oxo-4-phosphonooxybutyrate <=> 3-Amino-2-oxopropyl phosphate + CO2 (R07406, EC 1.1.1.262). Catalysed by 4-hydroxythreonine-4-phosphate dehydrogenase: pdxA1, AruCF_1404, pdxA2.
  Pantetheine 4'-phosphate => Dephospho-CoA. ATP + Pantetheine 4'-phosphate <=> Diphosphate + Dephospho-CoA (R03035, EC 2.7.7.3). Catalysed by pantetheine-phosphate adenylyltransferase: coaD (AruCF_4356).
  L-Glutamine => Carbamoyl phosphate. 2 ATP + L-Glutamine + HCO3- + H2O <=> 2 ADP + Orthophosphate + L-Glutamate + Carbamoyl phosphate (R00575, EC 6.3.5.5). Catalysed by carbamoyl-phosphate synthase large subunit: carB (AruCF_3845); carbamoyl-phosphate synthase small subunit: carA (AruCF_3846).
  N-Carbamoyl-L-aspartate => (S)-Dihydroorotate. (S)-Dihydroorotate + H2O <=> N-Carbamoyl-L-aspartate (R01993, EC 3.5.2.3). Catalysed by dihydroorotase: pyrC2 (AruCF_0627).
  Orotate + 5-Phospho-alpha-D-ribose 1-diphosphate => Orotidine 5'-phosphate. Orotidine 5'-phosphate + Diphosphate <=> Orotate + 5-Phospho-alpha-D-ribose 1-diphosphate (R01870, EC 2.4.2.10). Catalysed by orotate phosphoribosyltransferase: pyrE (AruCF_4868).
  Orotidine 5'-phosphate => UMP. Orotidine 5'-phosphate <=> UMP + CO2 (R00965, EC 4.1.1.23). Catalysed by orotidine-5'-phosphate decarboxylase: pyrF (AruCF_4340).
  8-Amino-7-oxononanoate => 7,8-Diaminononanoate. S-Adenosyl-L-methionine + 8-Amino-7-oxononanoate <=> S-Adenosyl-4-methylthio-2-oxobutanoate + 7,8-Diaminononanoate (R03231, EC 2.6.1.62). Catalysed by adenosylmethionine---8-amino-7-oxononanoate aminotransferase: bioA (AruCF_1392).
  L-Aspartate => beta-Alanine. L-Aspartate <=> beta-Alanine + CO2 (R00489, EC 4.1.1.11). Catalysed by aspartate 1-decarboxylase: AruCF_3725.
  (R)-Pantoate + beta-Alanine => Pantothenate. ATP + (R)-Pantoate + beta-Alanine <=> AMP + Diphosphate + Pantothenate (R02473, EC 6.3.2.1). Catalysed by pantoate--beta-alanine ligase: panC (AruCF_0354).
  (8S)-3',8-Cyclo-7,8-dihydroguanosine 5'-triphosphate => Precursor Z. (8S)-3',8-Cyclo-7,8-dihydroguanosine 5'-triphosphate + H2O <=> Precursor Z + Diphosphate (R11372, EC 4.6.1.17). Catalysed by cyclic pyranopterin monophosphate synthase: moaC (AruCF_4023).
  UTP => CTP. ATP + UTP + Ammonia <=> ADP + Orthophosphate + CTP (R00571, EC 6.3.4.2). Catalysed by CTP synthase: pyrG (AruCF_0856).
  UTP => CTP. ATP + UTP + L-Glutamine + H2O <=> ADP + Orthophosphate + CTP + L-Glutamate (R00573, EC 6.3.4.2). Catalysed by CTP synthase: pyrG.
  5,10-Methylenetetrahydrofolate <=> 5,10-Methenyltetrahydrofolate. 5,10-Methylenetetrahydrofolate + NADP+ <=> 5,10-Methenyltetrahydrofolate + NADPH (R01220, EC 1.5.1.5). Catalysed by methylenetetrahydrofolate dehydrogenase (NADP+) / methenyltetrahydrofolate cyclohydrolase: AruCF_3278.
  5,10-Methenyltetrahydrofolate <=> 10-Formyltetrahydrofolate. 5,10-Methenyltetrahydrofolate + H2O <=> 10-Formyltetrahydrofolate + H+ (R01655, EC 3.5.4.9). Catalysed by methylenetetrahydrofolate dehydrogenase (NADP+) / methenyltetrahydrofolate cyclohydrolase: AruCF_3278.
  L-Glutamate => gamma-L-Glutamyl-L-cysteine. ATP + L-Glutamate + L-Cysteine <=> ADP + Orthophosphate + gamma-L-Glutamyl-L-cysteine (R00894, EC 6.3.2.2). Catalysed by glutamate---cysteine ligase: gshA (AruCF_0270).
  Chorismate => 4-Amino-4-deoxychorismate. Chorismate + L-Glutamine <=> 4-Amino-4-deoxychorismate + L-Glutamate (R01716, EC 2.6.1.85). Catalysed by para-aminobenzoate synthetase component I: AruCF_5148.
  Heme => Heme O. Heme + H2O + trans,trans-Farnesyl diphosphate <=> Heme O + Diphosphate (R07411, EC 2.5.1.141). Catalysed by heme o synthase: AruCF_0234.
  GTP => 7,8-Dihydroneopterin 3'-triphosphate. GTP + H2O <=> 7,8-Dihydroneopterin 3'-triphosphate + Formate (R00424, EC 3.5.4.16). Catalysed by GTP cyclohydrolase IB: folE1 (AruCF_1057).
  7,8-Dihydroneopterin 3'-triphosphate => 6-Pyruvoyltetrahydropterin. 7,8-Dihydroneopterin 3'-triphosphate <=> 6-Pyruvoyltetrahydropterin + Triphosphate (R04286, EC 4.2.3.12). Catalysed by 6-pyruvoyltetrahydropterin/6-carboxytetrahydropterin synthase: AruCF_2511.
  L-Methionine => S-Adenosyl-L-methionine. Orthophosphate + Diphosphate + S-Adenosyl-L-methionine <=> ATP + L-Methionine + H2O (R00177, EC 2.5.1.6). Catalysed by S-adenosylmethionine synthetase: metK (AruCF_5528).
  Nicotinate => Nicotinate D-ribonucleotide. Nicotinate D-ribonucleotide + Diphosphate + ADP + Orthophosphate <=> Nicotinate + 5-Phospho-alpha-D-ribose 1-diphosphate + ATP + H2O + H+ (R01724, EC 6.3.4.21). Catalysed by nicotinate phosphoribosyltransferase: pncB (AruCF_0776).

Modules complete in this genome
  Adenine ribonucleotide biosynthesis, IMP => ADP,ATP (M00049)
